Pathway: Integrated stress response (ISR) signaling pathway - Escherichia coli O139:H28 E24377A (ETEC)
KEGG pathway ecw04156
Organism: Escherichia coli O139:H28 E24377A (ETEC) (Prokaryotes > Bacteria > Enterobacteria > Escherichia)
Projected from a reference pathway through KEGG orthologs, so not all of it need apply to this organism.
Class: Cellular Processes > Cell growth and death

## Genes
* htpG (EcE24377A_0511): chaperone protein HtpG [K04079]
* EcE24377A_5015: tRNA-Met [K14230]
* EcE24377A_5019: tRNA-Met [K14230]
* EcE24377A_5028: tRNA-Met [K14230]
* EcE24377A_5058: tRNA-Met [K14230]
* EcE24377A_5064: tRNA-Met [K14230]
* EcE24377A_5065: tRNA-Met [K14230]
* EcE24377A_5066: tRNA-Met [K14230]
* EcE24377A_5070: tRNA-Met [K14230]
* EcE24377A_5071: tRNA-Met [K14230]
* dnaK (EcE24377A_0014): chaperone protein DnaK [K04043]
* groL (EcE24377A_4698): chaperonin GroL [K04077; EC 5.6.1.7]
* EcE24377A_1368: chaC protein [K07232; EC 4.3.2.7]
